UNASSIGNED in an organism or community that the file does not name
Subsystem of AUG15_reduced_model_CF_ZeLa_P2_Bio145 (LewisLabUCSD/iCHO3K), a genome-scale metabolic model of an organism or community that the file does not name. It holds 105 reactions and 526 genes.

- proton + thiosulfate + hydrogen cyanide ⇌ sulfurous acid + thiocyanate in the mitochondrion. thiosulfate cyanide transsulfurase, encoded by Tst.
- thiosulfate + hydrogen cyanide ⇌ proton + sulfite + thiocyanate in the mitochondrion. Cyanide sulfurtransferase, mitochondrial (EC 2.8.1.1), encoded by Tst.
- pyruvate + proton + lipoamide c8h15nos2 → co2 + s-acetyldihydrolipoamide in the mitochondrion. Pyruvate dehydrogenase (lipoamide) (EC 1.2.4.1), encoded by Pdhx and (Pdha1 or LOC100772790) and Pdhb.
- coenzyme a + s-acetyldihydrolipoamide → acetyl-coa + dihydrolipoamide c8h17nos2 in the mitochondrion. Pyruvate dehydrogenase (dihydrolipoamide acetyltransferase) (EC 2.3.1.12, 2.3.1.168), encoded by Dlat.
- succinyl-coa + dihydrolipoamide c8h17nos2 ⇌ coenzyme a + s-succinyldihydrolipoamide in the mitochondrion. Oxoglutarate dehydrogenase (dihydrolipoamide S-succinyltransferase) (EC 2.3.1.61), encoded by Dlst.
- lipoamide c8h15nos2 + 3-carboxy-1-hydroxypropyl-thpp ⇌ thiamine diphosphate + s-succinyldihydrolipoamide in the mitochondrion. 2-oxoglutarate dehydrogenase E1 component (EC 1.2.4.2), encoded by Ogdh or Ogdhl or Dhtkd1.
- proton + 2-oxoglutarate + thiamine diphosphate → co2 + 3-carboxy-1-hydroxypropyl-thpp in the mitochondrion. 2-oxoglutarate dehydrogenase E1 component (EC 1.2.4.2), encoded by Ogdh or Ogdhl or Dhtkd1.
- nicotinamide adenine dinucleotide + isocitrate ⇌ proton + nicotinamide adenine dinucleotide - reduced + oxalatosuccinate(3-) in the mitochondrion. isocitrate dehydrogenase (NAD), encoded by Idh3a and Idh3b and Idh3g.
- proton + oxalatosuccinate(3-) ⇌ 2-oxoglutarate + co2 in the mitochondrion. oxalosuccinate carboxy-lyase (mitochondrial) (EC 1.1.1.42), encoded by Idh2 or LOC100764431.
- proton + 2-oxoglutarate + lipoamide c8h15nos2 → co2 + s-succinyldihydrolipoamide in the mitochondrion. 2-oxoglutarate:[dihydrolipoyllysine-residue succinyltransferase]-lipoyllysine 2-oxidoreductase (decarboxylating, acceptor-succinylating) EC:1.2.4.2, encoded by Ogdh.
- nicotinamide adenine dinucleotide phosphate + isocitrate ⇌ proton + nicotinamide adenine dinucleotide phosphate - reduced + oxalatosuccinate(3-) in the mitochondrion. Isocitrate:NADP+ oxidoreductase (decarboxylating) Citrate cycle (TCA cycle) EC:1.1.1.42, encoded by Idh1 or Idh2.
- citrate → oxaloacetate + acetate in the mitochondrion. Citrate oxaloacetate-lyase ((pro-3S)-CH2COO- -->acetate) Citrate cycle (TCA cycle) EC:4.1.3.6, encoded by Clybl.
- h2o + dihydroxyacetone phosphate ⇌ phosphate + dihydroxyacetone in the extracellular space. alkaline phosphatase (extracellular) (EC 3.1.3, 3.1.3.1, 3.1.3.2), encoded by Alpl.
- nicotinamide adenine dinucleotide phosphate + glycerol → proton + nicotinamide adenine dinucleotide phosphate - reduced + d-glyceraldehyde in the mitochondrion. Glyceraldehyde oxidoreductase (NADP), mitochondrial (EC 1.1.1.2, 1.1.1.21, 1.1.1.372), encoded by Akr1a1 or Akr1b1.
- h2o + nicotinamide adenine dinucleotide + d-glyceraldehyde → 2 proton + nicotinamide adenine dinucleotide - reduced + d-glycerate in the mitochondrion. Alcohol dehydrogenase (glycerol), mitochondria (EC 1.2.1.3), encoded by LOC100757658 or Aldh2 or Aldh1b1 or Aldh9a1 or Aldh7a1.
- atp c10h12n5o13p3 + d-glycerate → proton + adp c10h12n5o10p2 + 3-phospho-d-glycerate in the mitochondrion. ATP:(R)-glycerate 3-phosphotransferase Glycine, serine and threonine metabolism EC:2.7.1.31, encoded by Glyctk.
- co2 + itaconate c5h4o4 ⇌ proton + cis-aconitate in the mitochondrion. Aconitate decarboxylase, encoded by Acod1.
- 4 proton + h2o + 2-amino-4-hydroxy-6-(erythro-1,2,3-trihydroxypropyl)dihydropteridine triphosphate ⇌ 2,5-diamino-6-(5-triphosphoryl-3,4-trihydroxy-2-oxopentyl)- amino-4-oxopyrimidine in the cytosol. 2-Amino-4-hydroxy-6-(erythro-1,2,3-trihydroxypropyl) dihydropteridine triphosphate 7,8-8,9-dihydrolase, no gene assigned.
- 4 proton + 2,5-diaminopyrimidine nucleoside triphosphate ⇌ 2,5-diamino-6-(5-triphosphoryl-3,4-trihydroxy-2-oxopentyl)- amino-4-oxopyrimidine in the cytosol. GTP 7,8-8,9-dihydrolase, encoded by Ca5a or Ca5b or LOC100752607 or Ca6 or Ca9 or Ca4 or Ca14 or LOC100761433 or Ca8 or Ca7 or Ca13 or Ca1 or Ca12 or Ca3 or Ca2.
- nicotinamide adenine dinucleotide + methanol ⇌ proton + nicotinamide adenine dinucleotide - reduced + formaldehyde in the cytosol. alcohol dehydrogenase (methanol) (EC 1.1.1.244), encoded by LOC100767633 or LOC100756617 or LOC100760081 or LOC100767061 or Adh7 or Adh5 or Adhfe1 or LOC100773005.
- reduced glutathione + formaldehyde ⇌ s-(hydroxymethyl)glutathione(1-) in the cytosol. S-(hydroxymethyl)glutathione synthase, no gene assigned.
- nicotinamide adenine dinucleotide + s-(hydroxymethyl)glutathione(1-) ⇌ proton + nicotinamide adenine dinucleotide - reduced + s-formylglutathione in the cytosol. S-(hydroxymethyl)glutathione dehydrogenase, encoded by Adh5.
- h2o + atp c10h12n5o13p3 → proton + adp c10h12n5o10p2 + phosphate in the peroxisome. ATPase, encoded by Atad1.
- 2 hydrogen peroxide → 2 h2o + o2 in the peroxisome. catalase A, peroxisomal (EC 1.11.1.21, 1.11.1.6), encoded by Cat.
- s-adenosyl-l-methionine + dna cytosine ⇌ s-adenosyl-l-homocysteine + dna 5-methylcytosine + proton in the nucleus. DNA (cytosine-5-)-methyltransferase (EC 2.1.1.37), encoded by LOC100760192 or LOC100751727.
- proton + nicotinamide adenine dinucleotide phosphate - reduced + flavin adenine dinucleotide oxidized → nicotinamide adenine dinucleotide phosphate + flavin adenine dinucleotide reduced in the cytosol. flavin reductase (NADPH) (EC 1.5.1.30, 1.5.1.45), encoded by Blvrb or Blvra.
- nicotinamide adenine dinucleotide - reduced + 2 ferricytochrome b5 → proton + nicotinamide adenine dinucleotide + 2 ferrocytochrome b5 in the endoplasmic reticulum. NADH:ferricytochrome-b5 oxidoreductase, encoded by LOC100773531 or LOC100752211 or LOC100765093.
- nicotinamide adenine dinucleotide phosphate - reduced + 2 ferricytochrome b5 → proton + nicotinamide adenine dinucleotide phosphate + 2 ferrocytochrome b5 in the endoplasmic reticulum. NADPH:ferricytochrome-b5 oxidoreductase, encoded by LOC100760537.
- proton + nicotinamide adenine dinucleotide phosphate + 2 reduced ⇌ nicotinamide adenine dinucleotide phosphate - reduced + 2 oxidized in the mitochondrion. Ferredoxin:NADP+ Oxidoreductase, encoded by Fdxr.
- atp c10h12n5o13p3 + 2 proton + propionate (n-c3:0) → diphosphate + propinol adenylate in the cytosol. Propanoate:CoA Synthase, encoded by Acss3 or Acss2 or Acss1.
- coenzyme a + propinol adenylate ⇌ amp c10h12n5o7p + 2 proton + propanoyl-coa in the cytosol. Propinol adenylate:CoA ligase (AMP-forming), encoded by Acss2 or Aacs.
- 2 proton + atp c10h12n5o13p3 + propionate (n-c3:0) → diphosphate + propinol adenylate in the mitochondrion. Propanoate:CoA Synthase, mitochondrial, encoded by Acss3 or Acss2 or Acss1.
- coenzyme a + propinol adenylate ⇌ 2 proton + propanoyl-coa + amp c10h12n5o7p in the mitochondrion. Propinol adenylate:CoA ligase (AMP-forming), encoded by Acss2 or Aacs.
- ubiquinone-10 + propanoyl-coa → ubiquinol-10 + acryloyl-coa(4-) in the mitochondrion. Propanoyl Coenzyme A: (Acceptor) 2, 3-Oxidoreductase, encoded by Acadm.
- h2o + inorganic triphosphate → proton + diphosphate + phosphate in the cytosol. inorganic triphosphatase (EC 3.6.1.25), no gene assigned.
- h2o + diphosphate → proton + 2 phosphate in the endoplasmic reticulum. inorganic diphosphatase, endoplasmic reticulum (EC 3.6.1.1), encoded by G6pc2 or G6pc3 or G6pc1.
- h2o + diphosphate → proton + 2 phosphate in the nucleus. inorganic diphosphatase, nuclear (EC 3.6.1.1), encoded by Lhpp.
- hydrogen peroxide + methanol → 2 h2o + formaldehyde in the cytosol. Peroxidase (multiple substrates) (EC 1.11.1.21, 1.11.1.6, 1.11.1.7), encoded by Prdx6 or Epx.
- atp c10h12n5o13p3 + coenzyme a + rtotal c → amp c10h12n5o7p + diphosphate + rtotalcoa c in the cytosol. R group phosphotase 1, no gene assigned.
- atp c10h12n5o13p3 + coenzyme a + r total 3 position → amp c10h12n5o7p + diphosphate + rtotal3coa c in the cytosol. R group phosphotase 3, no gene assigned.
- glycine + succinyl-coa ⇌ coenzyme a + 2-amino-3-oxoadipate in the mitochondrion. Succinyl Coenzyme A:Glycine C-Succinyl-Transferase (Decarboxylating), encoded by Alas1 or Alas2.
- proton + 2-amino-3-oxoadipate ⇌ co2 + 5-amino-4-oxopentanoate in the mitochondrion. Succinyl Coenzyme A:Glycine C-Succinyl-Transferase (Decarboxylating), encoded by Alas1 or Alas2.
- citrate ⇌ h2o + cis-aconitate(3-); (1z)-prop-1-ene-1,2,3-tricarboxylat in the mitochondrion. citrate hydro-lyase Citrate cycle (TCA cycle) / Glyoxylate and dicarboxylate metabolism EC:4.2.1.4, encoded by Aco2 or Aco1.
- isocitrate ⇌ h2o + cis-aconitate(3-); (1z)-prop-1-ene-1,2,3-tricarboxylat in the mitochondrion. isocitrate hydro-lyase Citrate cycle (TCA cycle) / Glyoxylate and dicarboxylate metabolism EC:4.2.1.3, encoded by Aco2 or Aco1.
- h2o + lactose-6p ⇌ phosphate + lactose c12h22o11 in the extracellular space. Lactose 6-phosphate galactohydrolase, encoded by Glb1.
- proton + lipoamide c8h15nos2 + 3-methyl-2-oxobutanoate → co2 + s-(2-methylpropanoyl)-dihydrolipoamide in the mitochondrion. 3-methyl-2-oxobutanoate:[dihydrolipoyllysine-residue (2-methylpropanoyl)transferase] lipoyllysine 2-oxidoreductase (decarboxylating, acceptor-2-methylpropanoylating) EC:1.2.4.4, encoded by Bckdha and Bckdhb and Tmem91.
- h2o + nicotinamide adenine dinucleotide + d-glyceraldehyde → 2 proton + nicotinamide adenine dinucleotide - reduced + d-glycerate in the cytosol. Alcohol dehydrogenase (glycerol), encoded by LOC100757658 or Aldh2 or Aldh1b1 or Aldh9a1 or Aldh7a1.
- atp c10h12n5o13p3 + sedoheptulose 7-phosphate → proton + adp c10h12n5o10p2 + sedoheptulose 1,7-bisphosphate(4-) in the cytosol. Phosphofructokinase (s7p), encoded by Pfkp or Pfkl or Pfkm.
- sedoheptulose 1,7-bisphosphate(4-) ⇌ dihydroxyacetone phosphate + d-erythrose 4-phosphate in the cytosol. Sedoheptulose 1,7-bisphosphate:D-glyceraldehyde-3-phosphate-lyase, encoded by Aldoa or Aldob or Aldoc.
- Uridine 5'-triphosphate + sedoheptulose 7-phosphate → proton + udp c9h11n2o12p2 + sedoheptulose 1,7-bisphosphate(4-) in the cytosol. Phosphofructokinase (s7p:UTP), encoded by Pfkp or Pfkl or Pfkm.
- isocitrate + nicotinamide adenine dinucleotide phosphate ⇌ proton + nicotinamide adenine dinucleotide phosphate - reduced + oxalatosuccinate(3-) in the peroxisome. Isocitrate:NADP+ oxidoreductase (decarboxylating) Citrate cycle (TCA cycle) EC:1.1.1.42, encoded by Idh1 or Idh2.
- proton + oxalatosuccinate(3-) ⇌ 2-oxoglutarate + co2 in the peroxisome. oxalosuccinate carboxy-lyase (peroxisomal) (EC 1.1.1.42), encoded by Idh1 or LOC100761102.
- h2o + nicotinamide adenine dinucleotide phosphate + phenylacetaldehyde ⇌ 2 proton + nicotinamide adenine dinucleotide phosphate - reduced + phenylacetic acid in the mitochondrion. Aldehyde:NADP+ oxidoreductase Phenylalanine metabolism EC:1.2.1.5 (EC 1.2.1.19), encoded by Aldh1b1 or Aldh2 or Aldh4a1 or Aldh5a1 or Aldh6a1 or LOC100755596 or LOC100757371 or Aldh1a3.
- h2o + nicotinamide adenine dinucleotide + phenylacetaldehyde ⇌ 2 proton + nicotinamide adenine dinucleotide - reduced + phenylacetic acid in the mitochondrion. Aldehyde dehydrogenase (phenylacetaldehyde, NAD) (EC 1.2.1.39, 1.2.1.5), encoded by Aldh1a3 or LOC100755596 or LOC100761706 or LOC100768654 or LOC100757658 or LOC100757371 or LOC100768367 or Aldh7a1 or Aldh9a1 or Aldh3b2 or Aldh1a2 or LOC100756470 or Aldh8a1.
- h2o + galactosylglycerol ⇌ d-galactose + glycerol in the extracellular space. Galactosylglycerol galactohydrolase (EC 3.2.1.22), encoded by Gla.
- h2o + nicotinamide adenine dinucleotide + 3,4-dihydroxymandelaldehyde ⇌ 2 proton + nicotinamide adenine dinucleotide - reduced + 3,4-dihydroxymandelate in the mitochondrion. 3,4-Dihydroxymandelaldehyde:NAD+ oxidoreductase Tyrosine metabolism EC:1.2.1.5, encoded by Aldh2 or LOC100757371 or Aldh1b1 or LOC100755596 or Aldh1a3.
- h2o + nicotinamide adenine dinucleotide phosphate + 3,4-dihydroxymandelaldehyde ⇌ 2 proton + nicotinamide adenine dinucleotide phosphate - reduced + 3,4-dihydroxymandelate in the mitochondrion. 3,4-Dihydroxymandelaldehyde:NADP+ oxidoreductase Tyrosine metabolism EC:1.2.1.5, encoded by LOC100755596 or LOC100757371 or Aldh3b2 or Aldh1a3.
- h2o + nicotinamide adenine dinucleotide + 3-methoxy-4-hydroxyphenylacetaldehyde ⇌ 2 proton + nicotinamide adenine dinucleotide - reduced + homovanillate in the mitochondrion. 3-Methoxy-4-hydroxyphenylacetaldehyde:NAD+ oxidoreductase (EC 1.2.1.5), encoded by LOC100755596 or LOC100757371 or Aldh3b2 or Aldh1a3.
- h2o + nicotinamide adenine dinucleotide phosphate + 3-methoxy-4-hydroxyphenylacetaldehyde ⇌ 2 proton + nicotinamide adenine dinucleotide phosphate - reduced + homovanillate in the mitochondrion. 3-Methoxy-4-hydroxyphenylacetaldehyde:NADP+ oxidoreductase Tyrosine metabolism EC:1.2.1.5, encoded by Aldh2 or LOC100757371 or Aldh1b1 or LOC100755596 or Aldh1a3.
- h2o + nicotinamide adenine dinucleotide + 3-methoxy-4-hydroxyphenylglycolaldehyde ⇌ 2 proton + nicotinamide adenine dinucleotide - reduced + 3-methoxy-4-hydroxymandelate in the mitochondrion. 3-Methoxy-4-hydroxyphenylglycolaldehyde:NAD+ oxidoreductase Tyrosine metabolism EC:1.2.1.5, encoded by Aldh2 or LOC100757371 or Aldh1b1 or LOC100755596 or Aldh1a3.
- h2o + nicotinamide adenine dinucleotide phosphate + 3-methoxy-4-hydroxyphenylglycolaldehyde ⇌ 2 proton + nicotinamide adenine dinucleotide phosphate - reduced + 3-methoxy-4-hydroxymandelate in the mitochondrion. 3-Methoxy-4-hydroxyphenylglycolaldehyde:NADP+ oxidoreductase Tyrosine metabolism EC:1.2.1.5, encoded by Aldh2 or LOC100757371 or Aldh1b1 or LOC100755596 or Aldh1a3.
- h2o + formamidopyrimidine nucleoside triphosphate ⇌ 5 proton + formate + 2,5-diaminopyrimidine nucleoside triphosphate in the cytosol. Formamidopyrimidine nucleoside triphosphate 7,8-8,9-dihydrolase (EC 3.5.4.16), encoded by Gch1.
- h2o + 3-hydroxyisobutyryl coenzyme a → coenzyme a + proton + 3-hydroxy-2-methylpropanoate in the mitochondrion. 3-Hydroxy-2-Methylpropanoyl Coenzyme A Hydrolase, encoded by Hibch.
- ubiquinone-10 + butanoyl-coa → ubiquinol-10 + crotonoyl-coa in the mitochondrion. Acyl-CoA Oxidase, encoded by Acox3 or Acox1.
- nicotinamide adenine dinucleotide phosphate + l-gulonate ⇌ proton + nicotinamide adenine dinucleotide phosphate - reduced + d-glucuronate in the cytosol. RE0383, encoded by Akr1a1 or Akr1b1.
- proton + nicotinamide adenine dinucleotide phosphate - reduced + ubiquinone-10 → nicotinamide adenine dinucleotide phosphate + ubiquinol-10 in the cytosol. NAD(P)H quinone dehydrogenase 1, encoded by Txnrd1 or Nqo1.
- proton + nicotinamide adenine dinucleotide - reduced + ubiquinone-10 → nicotinamide adenine dinucleotide + ubiquinol-10 in the cytosol. NAD(P)H quinone dehydrogenase 2, encoded by Txnrd1 or Nqo1.
- proton + lipoamide c8h15nos2 + 4-methyl-2-oxopentanoate → co2 + s-(3-methylbutanoyl)-dihydrolipoamide in the mitochondrion. 4-methyl-2-oxopentanoate:[dihydrolipoyllysine-residue (2-methylpropanoyl)transferase] lipoyllysine 2-oxidoreductase (decarboxylating, acceptor-2-methylpropanoylating) EC:1.2.4.4, encoded by Bckdhb and Bckdha and LOC107978331.
- coenzyme a + s-(3-methylbutanoyl)-dihydrolipoamide → dihydrolipoamide c8h17nos2 + isovaleryl-coa in the mitochondrion. Dihydrolipoyllysine-residue (2-methylpropanoyl)transferase, Isovaleryl-CoA forming (EC 2.3.1.168), encoded by LOC100759869.
- proton + lipoamide c8h15nos2 + 2 oxoadipate c6h6o5 → co2 + s-glutaryldihydrolipoamide in the mitochondrion. 2-Oxoadipate:lipoamde 2-oxidoreductase(decarboxylating and acceptor-succinylating) (EC 1.2.4.2), encoded by Ogdh or Ogdhl or Dhtkd1.
- coenzyme a + s-glutaryldihydrolipoamide → dihydrolipoamide c8h17nos2 + glutaryl coenzyme a in the mitochondrion. Glutaryl-CoA:dihydrolipoamide S-succinyltransferase Lysine degradation EC:2.3.1.61, encoded by Dlst.
- h2o + nicotinamide adenine dinucleotide + 2-methyl-3-oxopropanoate ⇌ 2 proton + nicotinamide adenine dinucleotide - reduced + methylmalonate in the cytosol. (S)-Methylmalonate semialdehyde:NAD+ oxidoreductase (EC 1.2.1.3), encoded by LOC100757658 or Aldh2 or Aldh1b1 or Aldh9a1 or Aldh7a1.
- h2o + o2 + 2-methyl-3-oxopropanoate → proton + hydrogen peroxide + methylmalonate in the cytosol. (S)-Methylmalonate semialdehyde:oxygen oxidoreductase (EC 1.2.3.1), encoded by LOC100765484 or LOC113830655.
- proton + lipoamide c8h15nos2 + (s)-3-methyl-2-oxopentanoate → co2 + s-(2-methylbutanoyl)-dihydrolipoamide in the mitochondrion. 3-Methyl-2-oxopentanoate:lipoamide oxidoreductase(decarboxylating and acceptor-2-methylpropanoylating) (EC 1.2.4.4), encoded by Bckdhb and Bckdha and LOC107978331.
- coenzyme a + s-(2-methylbutanoyl)-dihydrolipoamide → dihydrolipoamide c8h17nos2 + 2-methylbutanoyl-coa in the mitochondrion. Dihydrolipoyllysine-residue (2-methylpropanoyl)transferase, 2-Methylbutanoyl-CoA forming (EC 2.3.1.168), encoded by LOC100759869.
- h2o + hydroxidodioxidosulfidosulfate(1-) → 2 proton + sulfate + hydrosulfide in the cytosol. Spontaneous reaction, no gene assigned.
- h2o + [pyruvate dehydrogenase (acetyl-transferring)] phosphate → phosphate + [pyruvate dehydrogenase (acetyl-transferring)] in the cytosol. [Pyruvate Dehydrogenase (Lipoamide)]-Phosphate Phosphohydrolase, encoded by Pdp1 or Pdp2.
- atp c10h12n5o13p3 + [pyruvate dehydrogenase (acetyl-transferring)] → proton + adp c10h12n5o10p2 + [pyruvate dehydrogenase (acetyl-transferring)] phosphate in the cytosol. ATP:[Pyruvate Dehydrogenase (Lipoamide)] Phosphotransferase, encoded by Pdk4 or Pdk2 or Pdk3 or Pdk1.
- atp c10h12n5o13p3 + protein → adp c10h12n5o10p2 + phosphoprotein in the cytosol. Non-Specific Serine/Threonine Protein Kinase, encoded by Camkk1 or Prkar2b or Map3k14 or Map3k9 or Cdkl3 or Mark4 or Cdkl5 or Camk1g or Dyrk4 or Map4k3 or Clk1 or Prkch or Vrk2 or Map2k3 or Dapk2 or Trio or Mapk9 or Eif2ak2 or Cdk14 or Camk2b or Riok2 or Cdk17 or Wnk1 or Hipk2 or Pkn2 or Map2k4 or Slk or Prkcq or Cdk13 or LOC100756860 or Rock1 or Mast4 or Mapk6 or Tesk2 or Csnk2a2 or Map4k4 or LOC100773612 or Myo3b or Prkaca or Rps6ka6 or Speg or Mark2 or Stk10 or Map3k13 or Nuak1 or Mark3 or Map2k7 or Pak3 or Araf or Mok or Stk17b or Ulk2 or Map3k4 or Mast2 or Eif2ak1 or Nlk or Aurka or Mapkapk5 or Irak3 or Map3k20 or Trpm7 or Map3k1 or LOC100757928 or Srpk1 or Cdc7 or Mast3 or Mknk2 or Mapk1 or Cdkl1 or Vrk1 or Rps6ka5 or Sgk2 or Stk4 or Csnk2a1 or Pak5 or Riok3 or Pim2 or Cdk16 or Stk24 or Mapk3 or Sgk3 or Ripk2 or Ikbkb or Stk3 or Map4k1 or Dmpk or Vrk3 or Aurkc or Dyrk1b or Akt2 or Prkd2 or Mast1 or Cdk6 or Prkag2 or Limk1 or Tgfbr1 or Tesk1 or Mapk8 or Bmpr1a or Map3k8 or Prkar1a or LOC100771767 or LOC100754361 or Hipk3 or Camkk2 or Mak or Mapk14 or Stk38 or Cilk1 or Prpf4b or Ttk or Cert1 or Clk4 or Csnk1a1 or Prkar2a or Mapkapk3 or Acvr2b or Nek4 or Acvr1 or Stk16 or Pask or Stk25 or Prkd3 or Aak1 or Mark1 or Akt3 or Cdk18 or Nek2 or Rps6ka1 or Stk11 or Sgk1 or Trpm6 or Nek6 or Nek9 or Mastl or Acvr2a or Cit or Pkn1 or Cdk2 or Acvr1c or Riok1 or Gtf2f1 or Stk35 or Wnk4 or Prkcg or Map2k2 or Dyrk2 or Pkmyt1 or Eif2ak4 or Ripk3 or Prkcsh or Stk33 or Pak4 or Map3k10 or Pnck or Lats1 or Prkab2 or Raf1 or Prkaa1 or Cdk8 or Dstyk or Dclk1 or Csnk1g2 or Cdk7 or Irak2 or Camk1 or Rock2 or Ern2 or Stk26 or Taok3 or Srpk2 or Map3k7 or Amhr2 or Acvr1b or Nek3 or Rps6kc1 or Cdk9 or Prpf4 or Ripk1 or Nek1 or Map2k5 or LOC100758984 or Cdk15 or LOC100774629 or Cdkl2 or Acvrl1 or Map3k12 or Tssk4 or Pdpk1 or Mink1 or Csnk1d or Mapk4 or Hunk or Akt1 or Plk4 or Map3k6 or Prkacb or Ikbke or Dyrk3 or Map3k21 or Cdc42bpa or Plk2 or Mylk4 or Tlk2 or Cask or Taf1 or Camk2g or Pak1 or LOC100754226 or Chek1 or Taok2 or Lats2 or Csnk1g3 or Nek7 or Uhmk1 or Camk4 or Stk32b or Prkca or Lrrk1 or Tnik or Cdk19 or Cdk20 or Mapk13 or LOC100754771 or Smg1 or Dyrk1a or Braf or Pink1 or Pskh1 or LOC100757073 or LOC100757365 or Pkn3 or Taok1 or Sik3 or Nek8 or Rps6ka4 or Prkaa2 or Tssk3 or Mapkapk2 or Hipk1 or Stk36 or Tgfbr2 or Nuak2 or Prkci or Snrk or Prkcd or Cdk5 or Fastk or Wnk2 or Melk or Stk32c or Ilk or Wee1 or Mapk7 or Prkcb or Plk1 or Cdk12 or Dapk3 or Ulk4 or Map4k2 or Pbk or Mlkl or Stk32a or Bub1 or Map3k2 or Sik2 or Cdk1 or Dclk2 or Prkce or Cdc42bpg or Eif2ak3 or Mos or Map3k11 or Plk3 or Brsk2 or Atr or Rps6kb2 or Clk2 or Ulk1 or Rps6ka3 or Ern1 or Gak or Aurkb or Clk3 or Pak2 or Map3k15 or Mapk15 or Aatk or Limk2 or Camk1d or Ripk4 or LOC100770091 or Chek2 or Prkx or Irak1 or Prkd1 or Srpk3 or Cdk10 or Mapk11 or Bcr or Mapk12 or Prkar1b or Sbk1 or Stk31 or Pik3r4 or Wnk3 or Dapk1 or Nek5 or Map3k5 or Irak4 or Pim3 or Tlk1 or Stk39 or Cdc42bpb or Map3k3 or Bmpr2 or Stk19 or Csnk2b or Cdkl4 or Tssk2 or Stk38l or Tssk1b or Chuk or LOC100766643 or Wee2 or LOC100773089 or Cdk3.
- h2o + phosphoprotein → phosphate + protein in the cytosol. Phosphoprotein Phosphohydrolase, encoded by LOC100761879 or Phlpp2 or Ctdp1 or Ppp2r3a or Ppp2r2c or LOC100760949 or Dusp12 or Phlpp1 or Ssh1 or Ppef1 or Ppm1f or Cdkn3 or Ppm1a or Ppp2cb or Ppp3cb or Ptpmt1 or Dusp16 or Epm2a or Dusp22 or Ppm1g or Ppp6c or Ppp1r3c or Dusp1 or Dusp4 or Ppp3cc or Rpap2 or Styxl1 or Dusp9 or Ppp1r1b or Ilkap or Dusp26 or Ppp1r1a or Ppp2r1b or Ppm1b or Dusp5 or LOC100752571 or Dusp6 or Ssh2 or Dusp10 or Dusp11 or Ctdsp1 or Ctdspl or Dusp15 or Ppp4c or Ppp1r3a or Ppp2r2b or Dusp2 or Dusp23 or Dusp14 or Dusp19 or Ppm1k or Dusp7 or Ppm1m or Ublcp1 or Dusp18 or Ppm1d or Ppp1ca or Ssh3 or Ppm1e or Ctdsp2 or Ppp1r2 or Dusp8 or Dusp28 or Dusp29 or LOC100755361 or Styxl2 or Ppp1cb or Ppp3r1 or Ppp2r2a or Pgam5.
- nicotinamide adenine dinucleotide - reduced + 2 ferricytochrome b5 → proton + nicotinamide adenine dinucleotide + 2 ferrocytochrome b5 in the cytosol. NADH:Ferricytochrome-B5 Oxidoreductase, encoded by LOC100773531 or LOC100752211 or LOC100765093.
- 2 proton + o2 + palmitoyl-coa (n-c16:0coa) + 2 ferrocytochrome b5 → 2 h2o + hexadec-2-enoyl-CoA + 2 ferricytochrome b5 in the cytosol. Steroyl Coenzyme A, Hydrogen-Donor:Oxygen Oxidoreductase Polyunsaturated Fatty Acid Biosynthesis, encoded by LOC100750890 or Scd5.
- coenzyme a + acetyl adenylate → amp c10h12n5o7p + proton + acetyl-coa in the cytosol. Acetyl adenylate:CoA ligase (AMP-forming) Pyruvate metabolism EC:6.2.1.1, encoded by Acss2 or Acss1.
- proton + acetyl-coa + n-acetylneuraminate → coenzyme a + n-acetyl-7-o-acetylneuraminate in the cytosol. sialate O-acetyltransferase, encoded by Casd1.
- h2o + n-acetyl-7-o-acetylneuraminate → 2 proton + acetate + n-acetylneuraminate in the cytosol. N-Acyl-O-Acetylneuraminate O-Acetylesterase, encoded by Siae.
- atp c10h12n5o13p3 + proton + acetate → diphosphate + acetyl adenylate in the cytosol. Acetate:CoA ligase (AMP-forming) Pyruvate metabolism EC:6.2.1.1, encoded by Acss2 or Acss1.
- chsterol c + palmitoyl-coa (n-c16:0coa) → coenzyme a + cholesterol-ester-palm in the endoplasmic reticulum. EC:2.3.1.26, encoded by Soat1 or Soat2.
- h2o + cholesterol-ester-palm → proton + chsterol c + hexadecanoate (n-c16:0) in the endoplasmic reticulum. EC:3.1.1.13, encoded by Lipa or Cel.
- chsterol c + trans-hexadec-2-enoyl-coa → coenzyme a + cholesterol-ester-palmn in the endoplasmic reticulum. EC:2.3.1.26, encoded by Soat1 or Soat2.
- h2o + cholesterol-ester-palmn → proton + chsterol c + hexadecenoate (n-c16:1) in the endoplasmic reticulum. EC:3.1.1.13, encoded by Lipa or Cel or Soat1 or Soat2.
- chsterol c + stearoyl-coa (n-c18:0coa) → coenzyme a + cholest-5-en-3beta-yl octadecanoate in the endoplasmic reticulum. Sterol O-Acyltransferase, encoded by Soat1 or Soat2.
- h2o + cholest-5-en-3beta-yl octadecanoate → proton + chsterol c + octadecanoate (n-c18:0) in the endoplasmic reticulum. Sterol Esterase, encoded by Lipa or Cel.
- chsterol c + octadecenoyl-coa (n-c18:1coa) → coenzyme a + cholesterol-ester-ol in the endoplasmic reticulum. EC:2.3.1.26, encoded by Soat1 or Soat2.
- h2o + cholesterol-ester-ol → proton + chsterol c + octadecenoate (n-c18:1) in the endoplasmic reticulum. EC:3.1.1.13, encoded by Soat1 or Soat2 or Lipa or Cel.
- chsterol c + linoleic coenzyme a → coenzyme a + Cholesteryl linoleate in the endoplasmic reticulum. EC:2.3.1.26, encoded by Soat1 or Soat2.
- h2o + Cholesteryl linoleate → proton + chsterol c + Linoleic Acid in the endoplasmic reticulum. EC:3.1.1.13, encoded by Soat1 or Soat2 or Lipa or Cel.
- chsterol c + gamma-linolenoyl-coa → coenzyme a + cholesterol-ester-ala in the endoplasmic reticulum. EC:2.3.1.26, encoded by Soat1 or Soat2.
- h2o + cholesterol-ester-ala → proton + chsterol c + alpha-linolenic acid, c18:3, n-3 in the endoplasmic reticulum. EC:3.1.1.13, encoded by Soat1 or Soat2 or Lipa or Cel.
- chsterol c + gamma-linolenoyl-coa → coenzyme a + cholesterol-ester-gla in the endoplasmic reticulum. EC:2.3.1.26, encoded by Soat1 or Soat2.
- h2o + cholesterol-ester-gla → proton + chsterol c + gamma-linolenic acid in the endoplasmic reticulum. EC:3.1.1.13, encoded by Soat1 or Soat2 or Lipa or Cel.
- chsterol c + c20:4-coa → coenzyme a + cholesteryl arachidonate, cholesterol-ester (20:4, delta 5,8,11,14) in the endoplasmic reticulum. EC:2.3.1.26, encoded by Soat1 or Soat2.
- h2o + cholesteryl arachidonate, cholesterol-ester (20:4, delta 5,8,11,14) → proton + chsterol c + arachidonic acid in the endoplasmic reticulum. EC:3.1.1.13, encoded by Soat1 or Soat2 or Lipa or Cel.
- chsterol c + 9-octadecenoyl-coa; cis-9-octadecenoyl-coa → coenzyme a + cholesterol-ester-ol in the endoplasmic reticulum. EC:2.3.1.26, encoded by Soat1 or Soat2.
- h2o + dadp c10h12n5o9p2 + oxidized thioredoxin → adp c10h12n5o10p2 + reduced thioredoxin in the mitochondrion. 2-Deoxyuridine 5-Diphosphate:Oxidized-Thioredoxin 2-Oxidoreductase, encoded by Rrm2b and Rrm1 and Rrm2.
- nicotinamide adenine dinucleotide phosphate + reduced thioredoxin → proton + nicotinamide adenine dinucleotide phosphate - reduced + oxidized thioredoxin in the mitochondrion. NADPH:Oxidized-Thioredoxin Oxidoreductase, encoded by Txnrd2 or Txnrd1.